# Cardiolipin Biosynthesis CL(i-12:0/i-20:0/i-15:0/i-21:0) (SMP0053823, PW054731)

Organism: Homo sapiens
Category: Disease

## Summary
Cardiolipin (CL) is an important component of the inner mitochondrial membrane where it constitutes about 20% of the total lipid composition. It is essential for the optimal function of numerous enzymes that are involved in mitochondrial energy metabolism. (Wikipedia) Cardiolipin biosynthesis occurs mainly in the mitochondria, but there also exists an alternative synthesis route for CDP-diacylglycerol that takes place in the endoplasmic reticulum. This second route may supplement this pathway. All membrane-localized enzymes are coloured dark green in the image. First, dihydroxyacetone phosphate (or glycerone phosphate) from glycolysis is used by the cytosolic enzyme glycerol-3-phosphate dehydrogenase [NAD(+)] to synthesize sn-glycerol 3-phosphate. Second, the mitochondrial outer membrane enzyme glycerol-3-phosphate acyltransferase esterifies an acyl-group to the sn-1 position of sn-glycerol 3-phosphate to form 1-acyl-sn-glycerol 3-phosphate (lysophosphatidic acid or LPA). Third, the enzyme 1-acyl-sn-glycerol-3-phosphate acyltransferase converts LPA into phosphatidic acid (PA or 1,2-diacyl-sn-glycerol 3-phosphate) by esterifying an acyl-group to the sn-2 position of the glycerol backbone. PA is then transferred to the inner mitochondrial membrane to continue cardiolipin synthesis. Fourth, magnesium-dependent phosphatidate cytidylyltransferase catalyzes the conversion of PA into CDP-diacylglycerol. Fifth, CDP-diacylglycerol--glycerol-3-phosphate 3-phosphatidyltransferase synthesizes phosphatidylglycerophosphate (PGP). Sixth, phosphatidylglycerophosphatase and protein-tyrosine phosphatase dephosphorylates PGP to form phosphatidylglycerol (PG). Last, cardiolipin synthase catalyzes the synthesis of cardiolipin by transferring a phosphatidyl group from a second CDP-diacylglycerol to PG. It requires a divalent metal cation cofactor. Newly synthesized cardiolipins undergo remodeling, a process carried out by the enzyme tafazzin. A mutated tafazzin gene disrupts this post-synthetic remodeling and causes Barth syndrome (BTHS), an X-linked human disease (PMID: 16973164). BTHS patients seem to lack acyl specificity and consequently, many potential cardiolipin species can exist (PMID: 16226238).

## Reactions and transport
1. NADH + Dihydroxyacetone phosphate + Hydrogen Ion => NAD + Glycerol 3-phosphate; enzyme: Glycerol-3-phosphate dehydrogenase [NAD(+)], cytoplasmic (GPD1)
2. Isododecanoyl-CoA + Glycerol 3-phosphate => Coenzyme A + LPA(i-12:0/0:0); enzyme: Glycerol-3-phosphate acyltransferase 1, mitochondrial (GPAM)
3. LPA(i-12:0/0:0) + Isoeicosanoyl-CoA => Coenzyme A + PA(i-12:0/i-20:0); enzyme: 1-acyl-sn-glycerol-3-phosphate acyltransferase epsilon (AGPAT5)
4. Cytidine triphosphate + PA(i-12:0/i-20:0) => CDP-DG(i-12:0/i-20:0) + Pyrophosphate; enzyme: Phosphatidate cytidylyltransferase 2 (CDS2); EC 2.7.7.41
5. CDP-DG(i-12:0/i-20:0) + Glycerol 3-phosphate => Cytidine monophosphate + PGP(i-12:0/i-20:0); enzyme: CDP-diacylglycerol--glycerol-3-phosphate 3-phosphatidyltransferase, mitochondrial (PGS1); EC 2.7.8.5
6. Water + PGP(i-12:0/i-20:0) => Phosphate + PG(i-12:0/i-20:0); enzyme: Phosphatidylglycerophosphatase and protein-tyrosine phosphatase 1 (PTPMT1)
7. CDP-DG(i-15:0/i-21:0) + PG(i-12:0/i-20:0) => Cytidine monophosphate + CL(i-12:0/i-20:0/i-15:0/i-21:0); enzyme: Cardiolipin synthase (CRLS1)

## Linked pathways
Glycolysis via Dihydroxyacetone phosphate

## Proteins
Phosphatidate cytidylyltransferase 2 (CDS2, O95674); Cardiolipin synthase (CRLS1, Q9UJA2); CDP-diacylglycerol--glycerol-3-phosphate 3-phosphatidyltransferase, mitochondrial (PGS1, Q32NB8); Glycerol-3-phosphate acyltransferase 1, mitochondrial (GPAM, Q9HCL2); Glycerol-3-phosphate dehydrogenase [NAD(+)], cytoplasmic (GPD1, P21695); Phosphatidylglycerophosphatase and protein-tyrosine phosphatase 1 (PTPMT1, Q8WUK0); 1-acyl-sn-glycerol-3-phosphate acyltransferase epsilon (AGPAT5, Q9NUQ2)

## Metabolites
CDP-DG(i-12:0/i-20:0); CDP-DG(i-15:0/i-21:0); CL(i-12:0/i-20:0/i-15:0/i-21:0); Coenzyme A; Cytidine monophosphate; Cytidine triphosphate; Dihydroxyacetone phosphate; Glycerol 3-phosphate; Hydrogen Ion; Isododecanoyl-CoA; Isoeicosanoyl-CoA; LPA(i-12:0/0:0); NAD; NADH; PA(i-12:0/i-20:0); PG(i-12:0/i-20:0); PGP(i-12:0/i-20:0); Phosphate; Pyrophosphate; Water

## References
PMID 16678169, PMID 21173190, PMID 22409430, PMID 18238778, PMID 16460752, PMID 24549054, PMID 7772607, PMID 14702039, PMID 17974005